One subsystem of SRR9222043.asm1 (Gibbons-Lab/2021_microbiome_course_data), a genome-scale metabolic model of an organism or community that the file does not name: 54 reactions and 24 genes.
The model file names no subsystems; reactions are grouped by the subsystem or pathway that their identifiers have in BiGG, VMH, KEGG or MetaCyc, so a group may be only a fragment of its pathway.

reaction | equation | compartment | EC | gene rule | PMID
2 methylbutanal dehydrogenase acid forming | 2 methylbutyraldehyde + H2O + NAD+ ⇌ 2 methyl butanoic acid + 2 H+ + NADH | cytosol | - | - | -
O3-Acetyl-L-serine acetate-lyase (adding hydrogen sulfide) | O-Acetyl-L-serine + Reduced thioredoxin + Thiosulfate → Acetate + L-Cysteine + Sulfite + Oxidized thioredoxin + H+ | cytosol | - | k141_178_49 | -
Aspartate transaminase | 2-Oxoglutarate + L-Cysteine → L-Glutamate + Mercaptopyruvate | cytosol | - | k141_166_17 | -
Acetyldiaminopimelate transaminase | 2-Oxoglutarate + N6 Acetyl LL 2 6 diaminoheptanedioate + H+ ⇌ N Acetyl L 2 amino 6 oxopimelate + L-Glutamate | cytosol | - | - | -
Aminopeptidase | Ala L glu L + H2O ⇌ L-Alanine + L-Glutamate | cytosol | - | k141_106_55 | -
Aminopeptidase | Ala-Gln + H2O ⇌ L-Alanine + L-Glutamine | cytosol | - | k141_106_55 | -
Aminopeptidase | Ala L asp L + H2O ⇌ L-Alanine + L-Aspartate | cytosol | - | k141_106_55 | -
Aminopeptidase | H2O + H+ + Met L ala L C8H16N2O3S ⇌ L-Alanine + L-Methionine | cytosol | - | k141_106_55 | -
Aminopeptidase | Ala-L-Thr-L + H2O ⇌ L-Alanine + L-Threonine | cytosol | - | k141_106_55 | -
Aminopeptidase | L-alanylglycine + H2O ⇌ L-Alanine + Glycine | cytosol | - | k141_106_55 | -
Aminopeptidase | Ala-Leu + H2O ⇌ L-Alanine + L-Leucine | cytosol | - | k141_106_55 | -
Aminopeptidase | Ala-His + H2O ⇌ L-Alanine + L-Histidine | cytosol | - | k141_106_55 | -
Gly-Leu aminopeptidase | Gly-Leu + H2O ⇌ Glycine + L-Leucine + H+ | cytosol | - | k141_106_55 | -
Aminopeptidase | Gly asn L + H2O ⇌ L-Asparagine + Glycine | cytosol | - | k141_106_55 | -
Aminopeptidase | Gly asp L + H2O ⇌ L-Aspartate + Glycine | cytosol | - | k141_106_55 | -
Argininosuccinate synthase, reversible | L-Aspartate + ATP + L-Citrulline → AMP + N(omega)-(L-Arginino)succinate + Diphosphate + H+ | cytosol | - | k141_128_49 | -
L-Aspartate 2-oxoglutarate aminotransferase | L-Arogenate + Oxaloacetate ⇌ L-Aspartate + Prephenate + H+ | cytosol | - | k141_175_21 | -
Aminopeptidase | Gly-Gln + H2O ⇌ L-Glutamine + Glycine | cytosol | - | k141_106_55 | -
Carbamoyl-phosphate synthase (glutamine-hydrolysing) | 2 ATP + L-Glutamine + H2O + Bicarbonate → 2 ADP + Carbamoyl phosphate + L-Glutamate + 2 H+ + Phosphate | cytosol | - | k141_166_34 and k141_166_35 | -
Ornithine carbamoyltransferase | Carbamoyl phosphate + Ornithine ⇌ L-Citrulline + H+ + Phosphate | cytosol | - | k141_138_7 | -
Aminopeptidase | Gly glu L + H2O ⇌ L-Glutamate + Glycine | cytosol | - | k141_106_55 | -
Ornithine transacetylase | N2-Acetyl-L-ornithine + L-Glutamate ⇌ N-Acetyl-L-glutamate + Ornithine | cytosol | 2.3.1.35 | k141_138_4 | -
Aminopeptidase | Gly-Met + H2O ⇌ Glycine + L-Methionine | cytosol | - | k141_106_55 | -
Gly-Cys aminopeptidase | Gly-Cys + H2O ⇌ L-Cysteine + Glycine + H+ | cytosol | - | k141_106_55 | -
Gly-Phe aminopeptidase | Gly-Phe + H2O ⇌ Glycine + L-Phenylalanine + H+ | cytosol | - | k141_106_55 | -
Gly-Try aminopeptidase | Gly-Tyr + H2O ⇌ Glycine + L-Tyrosine + H+ | cytosol | - | k141_106_55 | -
Pyridoxal-5-phosphate synthase | Glyceraldehyde 3-phosphate + L-Glutamine + Alpha-D-Ribose 5-phosphate → L-Glutamate + 3 H2O + H+ + Phosphate + Pyridoxal 5'-phosphate | cytosol | - | k141_106_21 and k141_106_22 | -
Pyridoxal-5-phosphate synthase | Glyceraldehyde 3-phosphate + L-Glutamine + D-Ribulose 5-phosphate → L-Glutamate + 3 H2O + H+ + Phosphate + Pyridoxal 5'-phosphate | cytosol | - | k141_106_21 and k141_106_22 | -
Phospho-threonine phosphatase | H2O + L-Threonine O-3-phosphate ⇌ Phosphate + L-Threonine | cytosol | - | - | -
Aminopeptidase | Gly pro L C7H12N2O3 + H2O → Glycine + H+ + L-Proline | cytosol | - | k141_106_55 | -
Aminopeptidase | H2O + Proline-histidine-glutamine tripeptide → L-Glutamate + L-Histidine + L-Proline | cytosol | - | k141_106_55 | -
Aminopeptidase | H2O + Lysine-glutamine-glycine tripeptide → L-Glutamate + Glycine + L-Lysine | cytosol | - | k141_106_55 | -
Aminopeptidase | Glycine-glycine-glutamine tripeptide + H2O → L-Glutamine + 2 Glycine | cytosol | - | k141_106_55 | -
Aminopeptidase | H2O + Serine-glutamine-glycine tripeptide → L-Glutamate + Glycine + L-Serine | cytosol | - | k141_106_55 | -
Cystathionine gamma-lyase | O-Acetyl-L-serine + L-Homocysteine → Acetate + L-Cystathionine + H+ | cytosol | - | k141_25_47 | -
3-deoxy-D-arabino-heptulosonate 7-phosphate synthetase | D-Erythrose 4-phosphate + H2O + Phosphoenolpyruvate → 2-Dehydro-3-deoxy-D-arabino-heptonate 7-phosphate + Phosphate | cytosol | - | k141_128_18 | -
3-dehydroquinate synthase | 2-Dehydro-3-deoxy-D-arabino-heptonate 7-phosphate → 3-Dehydroquinate + Phosphate | cytosol | - | k141_128_17 | -
Homoserine kinase | ATP + L-Homoserine → ADP + O-Phospho-L-homoserine + H+ | cytosol | - | k141_126_7 | -
LL-diaminopimelate aminotransferase | LL-2,6-Diaminoheptanedioate + 2-Oxoglutarate → L-Glutamate + H2O + H+ + 2,3,4,5-Tetrahydrodipicolinate | cytosol | 2.6.1.83 | k141_25_25 | -
L-Histidinol NAD oxidoreductase | L-Histidinol + NAD+ → H+ + L-Histidinal + NADH | cytosol | - | k141_175_14 | -
L-Histidinal NAD oxidoreductase | H2O + L-Histidinal + NAD+ → 2 H+ + L-Histidine + NADH | cytosol | - | k141_175_14 | -
5-methyltetrahydropteroyltriglutamate methyltransferase | S-Adenosyl-L-homocysteine + H+ + 5 Methyltetrahydropteroyltri L glutamate C25H36N8O12 ⇌ S-Adenosyl-L-methionine + Tetrahydropteroyltri L glutamate C24H34N8O12 | cytosol | - | k141_164_11 | -
Phosphoribosyl-ATP pyrophosphatase | H2O + 1-(5-Phosphoribosyl)-ATP → Diphosphate + 1-(5-Phosphoribosyl)-AMP + H+ | cytosol | - | k141_175_19 | -
2 oxobutanoyl coa phosphotransacetylation | 2-Methylbutanoyl-CoA + Phosphate → 2 methylbutanoyl p + CoA | cytosol | - | k141_175_6 | -
2 methylbutanoyl p acyl kinase | 2 methylbutanoyl p + ADP → 2 methyl butanoic acid + ATP | cytosol | - | k141_21_11 | -
Isovaleryl coa phosphotransacetylation | Isovaleryl-CoA + Phosphate → CoA + Isovaleryl phosphate | cytosol | - | k141_175_6 | -
Isovaleryl p acyl kinase | ADP + Isovaleryl phosphate → 3 methylbutanoic acid + ATP | cytosol | - | k141_21_11 | -
Isobutyryl phosphotransacetylase | Isobutyryl-CoA + Phosphate → CoA + Isobutyryl phosphate | cytosol | - | k141_175_6 | -
Isobutyryl p acyl kinase | ADP + Isobutyryl phosphate → 2 methylpropanoic acid + ATP | cytosol | - | k141_21_11 | -
2 methylpropanoic acid transport H symport | 2 methylpropanoic acid [cytosol] + H+ [cytosol] ⇌ 2 methylpropanoic acid [extracellular space] + H+ [extracellular space] | several | - | - | -
Shikimate kinase | ATP + Shikimate → ADP + Shikimate 5-phosphate + H+ | cytosol | - | k141_117_11 | -
3-phosphoshikimate 1-carboxyvinyltransferase | Phosphoenolpyruvate + Shikimate 5-phosphate ⇌ 5-O-(1-Carboxyvinyl)-3-phosphoshikimate + Phosphate | cytosol | - | k141_117_13 | -
Chorismate synthase | 5-O-(1-Carboxyvinyl)-3-phosphoshikimate → Chorismate + Phosphate | cytosol | - | k141_117_15 | -
Phenylpyruvate oxidation chemical | O2 + Phenylpyruvate → Benzaldehyde + H+ + Oxalate | cytosol | - | - | -

Subsystem: Amino Acid Metabolism